KBase model GCF_000012405.1: Glycerolipid metabolism
Organism: Thermobifida fusca YX
5 reactions and 13 genes.
The model file names no subsystems; reactions are grouped by the subsystem or pathway that their identifiers have in BiGG, VMH, KEGG or MetaCyc, so a group may be only a fragment of its pathway.

1. glycerol:NAD+ 2-oxidoreductase, EC 1.1.1.6
   NAD + Glycerol <-> NADH + H+ + Glycerone  (cytosol)
   Genes: TFU_RS13930

2. ATP:glycerone phosphotransferase, EC 2.7.1.29
   ATP + Glycerone <-> ADP + H+ + Glycerone-phosphate  (cytosol)
   Genes: TFU_RS08450

3. ATP:glycerol 3-phosphotransferase, EC 2.7.1.30
   ATP + Glycerol <-> ADP + H+ + Glycerol-3-phosphate  (cytosol)
   Genes: glpK [TFU_RS03915]

4. Glycerol:NAD+ oxidoreductase, EC 1.1.1.-, 1.1.1.1, 1.1.1.21
   NAD + Glycerol <-> NADH + H+ + D-Glyceraldehyde  (cytosol)
   Genes: TFU_RS06360 and TFU_RS07370 and TFU_RS13790 and TFU_RS08645 and TFU_RS06330 and TFU_RS07285

5. D-Glyceraldehyde:NAD+ oxidoreductase, EC 1.2.1.3
   H2O + NAD + D-Glyceraldehyde -> NADH + 2 H+ + Glycerate  (cytosol)
   Genes: TFU_RS08750 and TFU_RS06415 and TFU_RS07280 and TFU_RS12885